AGORA2 Enterococcus faecium E1590: Pyrimidine synthesis
Organism: Enterococcus faecium E1590
22 reactions and 15 genes.

1. Carbamoyl-Phosphate Synthase (Glutamine-Hydrolysing) (CBPS), EC 6.3.5.5
   2 ATP + L-glutamine + Water + Bicarbonate -> 2 ADP + Carbamoyl phosphate + L-glutamate + 2 proton + hydrogenphosphate  (cytosol)
   Genes: 1138901.3.1327_4.peg or 1138901.3.1328_1.peg

2. aspartate carbamoyltransferase (ASPCT), EC 2.1.3.2
   L-aspartate + Carbamoyl phosphate -> N-Carbamoyl-L-aspartate + proton + hydrogenphosphate  (cytosol)
   Genes: 1138901.3.1325_5.peg

3. Dihydroorotase (DHORTS), EC 3.5.2.3
   (S)-dihydroorotate + Water <-> N-Carbamoyl-L-aspartate + proton  (cytosol)
   Genes: 1138901.3.1326_6.peg

4. CTP Synthase (Glutamine) (CTPS2), EC 6.3.4.2
   ATP + L-glutamine + Water + UTP -> ADP + CTP + L-glutamate + 2 proton + hydrogenphosphate  (cytosol)
   Genes: 1138901.3.2802_19.peg

5. Fumarate dependent DHORD (DHORDfum), EC 1.3.98.1
   (S)-dihydroorotate + Fumarate -> Orotate + Succinate  (cytosol)
   Genes: 1138901.3.1408_9.peg

6. Orotidine-5-phosphate pyrophosphate phosphoribosyltransferase (OROTPT), EC 2.4.2.10
   Orotate + 5-Phospho-alpha-D-ribose 1-diphosphate -> Orotidine 5-phosphate + Diphosphate  (cytosol)
   Genes: 1138901.3.1331_14_13.peg

7. Orotidine-5-Phosphate Decarboxylase (OMPDC), EC 4.1.1.23
   proton + Orotidine 5-phosphate -> Carbon dioxide + UMP  (cytosol)
   Genes: 1138901.3.1331_14_13.peg

8. Uridine Kinase (ATP:Uridine) (URIK1), EC 2.7.1.213, 2.7.1.48
   ATP + Uridine -> ADP + proton + UMP  (cytosol)
   Genes: OIE_RS15460

9. cytidine kinase (dCTP:Cytidine) (URIK10), EC 2.7.1.48
   Cytidine + dCTP -> CMP + dCDP + proton  (cytosol)
   Genes: OIE_RS15460

10. cytidine kinase (dUTP:Cytidine) (URIK11), EC 2.7.1.48
   Cytidine + dUTP -> CMP + dUDP + proton  (cytosol)
   Genes: OIE_RS15460

11. cytidine kinase (dATP:Cytidine) (URIK12), EC 2.7.1.48
   Cytidine + dATP -> CMP + dADP + proton  (cytosol)
   Genes: OIE_RS15460

12. cytidine kinase (dGTP:Cytidine) (URIK13), EC 2.7.1.48
   Cytidine + dGTP -> CMP + dGDP + proton  (cytosol)
   Genes: OIE_RS15460

13. cytidine kinase (dTTP:Cytidine) (URIK14), EC 2.7.1.48
   Cytidine + dTTP -> CMP + dTDP + proton  (cytosol)
   Genes: OIE_RS15460

14. uridine kinase (GTP:Uridine) (URIK2), EC 2.7.1.48
   GTP + Uridine -> GDP + proton + UMP  (cytosol)
   Genes: OIE_RS15460

15. uridine kinase (ITP:Uridine) (URIK3), EC 2.7.1.48
   ITP(3-) + Uridine -> proton + IDP(3-) + UMP  (cytosol)
   Genes: OIE_RS15460

16. uridine kinase (UTP:Uridine) (URIK4), EC 2.7.1.48
   Uridine + UTP -> proton + UDP + UMP  (cytosol)
   Genes: OIE_RS15460

17. uridine kinase (dCTP:Uridine) (URIK5), EC 2.7.1.48
   dCTP + Uridine -> dCDP + proton + UMP  (cytosol)
   Genes: OIE_RS15460

18. uridine kinase (dUTP:Uridine) (URIK6), EC 2.7.1.48
   dUTP + Uridine -> dUDP + proton + UMP  (cytosol)
   Genes: OIE_RS15460

19. uridine kinase (dATP:Uridine) (URIK7), EC 2.7.1.48
   dATP + Uridine -> dADP + proton + UMP  (cytosol)
   Genes: OIE_RS15460

20. uridine kinase (dGTP:Uridine) (URIK8), EC 2.7.1.48
   dGTP + Uridine -> dGDP + proton + UMP  (cytosol)
   Genes: OIE_RS15460

21. uridine kinase (dTTP:Uridine) (URIK9), EC 2.7.1.48
   dTTP + Uridine -> dTDP + proton + UMP  (cytosol)
   Genes: OIE_RS15460

22. yUMP synthetase (YUMPS), EC 4.2.1.70
   alpha-D-Ribose 5-phosphate + uracil <-> Water + Pseudouridine 5-phosphate  (cytosol)
   Genes: (OIE_RS08615 and (OIE_RS14975 or OIE_RS16015)) or (OIE_RS12005 and OIE_RS13200 and unknown gene and (OIE_RS20905 or OIE_RS15450) and unknown genes